Nucleotide interconversion in Acinetobacter baumannii Naval 78
Subsystem of AGORA2 Acinetobacter baumannii Naval 78, a genome-scale metabolic model of Acinetobacter baumannii Naval 78, version 2.01. It holds 56 reactions and 35 genes.

- AMP + ATP ⇌ 2 ADP in the cytosol. Adenylate Kinase (EC 2.7.4.3), encoded by 903936.3.221_17.peg.
- AMP + triphosphate(5-) ⇌ ADP + Diphosphate in the cytosol. adenylate kinase (Inorganic triphosphate) (EC 2.7.4.3), encoded by ACINNAV78_RS06155.
- AMP + GTP ⇌ ADP + GDP in the cytosol. Adentylate Kinase (GTP) (EC 2.7.4.10, 2.7.4.4), encoded by 903936.3.221_17.peg.
- ATP → 3,5-cyclic AMP(1-) + Diphosphate in the cytosol. Adenylate Cyclase (EC 4.6.1.1), encoded by (ACINNAV78_RS07440 or ACINNAV78_RS15790) or (ACINNAV78_RS07440 or ACINNAV78_RS15790).
- ADPribose + H2O → AMP + 2 H+ + alpha-D-Ribose 5-phosphate in the cytosol. ADPribose Diphosphatase (EC 3.6.1.13), encoded by ACINNAV78_RS10965 or ACINNAV78_RS0104775.
- L-aspartate + GTP + IMP → N6-(1,2-Dicarboxyethyl)-AMP + GDP + 2 H+ + phosphate in the cytosol. Adenylosuccinate Synthase (EC 6.3.4.4), encoded by 903936.3.772.peg.
- P(1),P(4)-bis(5-adenosyl) tetraphosphate(4-) + H2O → 2 ADP + 2 H+ in the cytosol. Ap4A hydrolase (EC 3.6.1.41), encoded by ACINNAV78_RS19545.
- H2O + adenosine 3,5-bismonophosphate(4-) → AMP + phosphate in the cytosol. 3, 5-Bisphosphate Nucleotidase (EC 3.1.3.7, 3.1.3.97), encoded by ACINNAV78_RS07490.
- ATP + CMP ⇌ ADP + CDP in the cytosol. Cytidylate Kinase (CMP) (EC 2.7.4.14, 2.7.4.25), encoded by ACINNAV78_RS07815.
- AMP + CTP ⇌ ADP + CDP in the cytosol. adenylate kinase (CTP), encoded by 903936.3.221_17.peg.
- ATP + CDP ⇌ ADP + CTP in the cytosol. Nucleoside-Diphosphate Kinase (ATP:CDP) (EC 2.7.4.6), encoded by ACINNAV78_RS18885.
- CTP + H2O + H+ → Ammonium + UTP in the cytosol. dCTP deaminase (EC 3.5.4.13), encoded by ACINNAV78_RS16620.
- ATP + Ammonium + UTP → ADP + CTP + 2 H+ + phosphate in the cytosol. CTP Synthase (NH3) (EC 6.3.4.2), encoded by ACINNAV78_RS11240.
- ATP + UDP ⇌ ADP + UTP in the cytosol. Nucleoside-Diphosphate Kinase (ATP:UDP) (EC 2.7.4.6), encoded by 903936.3.2808_16.peg.
- AMP + UTP ⇌ ADP + UDP in the cytosol. Uridine triphosphate:AMP phosphotransferase (EC 2.7.4.10), encoded by 903936.3.221_17.peg.
- CDP + Reduced thioredoxin → dCDP + H2O + Oxidized thioredoxin in the cytosol. Ribonucleoside-Diphosphate Reductase (CDP) (EC 1.17.4.1), encoded by (ACINNAV78_RS16820 or ACINNAV78_RS21940) or (ACINNAV78_RS21945 or ACINNAV78_RS16810).
- AMP + dCTP ⇌ ADP + dCDP in the cytosol. adenylate kinase (dCTP), encoded by 903936.3.221_17.peg.
- ATP + dCMP ⇌ ADP + dCDP in the cytosol. Cytidylate Kinase (dCMP) (EC 2.7.4.13, 2.7.4.14, 2.7.4.25), encoded by ACINNAV78_RS07815.
- ATP + dCDP ⇌ ADP + dCTP in the cytosol. Nucleoside-Diphosphate Kinase (ATP:dCDP) (EC 2.7.4.6), encoded by ACINNAV78_RS18885.
- dCTP + H2O + H+ → dUTP + Ammonium in the cytosol. dCTP deaminase (EC 3.5.4.13), encoded by ACINNAV78_RS16620.
- AMP + dUTP ⇌ ADP + dUDP in the cytosol. adenylate kinase (dUTP), encoded by 903936.3.221_17.peg.
- ATP + dUDP ⇌ ADP + dUTP in the cytosol. Nucleoside-Diphosphate Kinase (ATP:dUDP) (EC 2.7.4.6), encoded by ACINNAV78_RS18885.
- ATP + dGMP ⇌ ADP + dGDP in the cytosol. Deoxyguanylate Kinase (dGMP:ATP) (EC 2.7.4.12, 2.7.4.13, 2.7.4.8), encoded by ACINNAV78_RS12700 or ACINNAV78_RS21565.
- AMP + dGTP ⇌ ADP + dGDP in the cytosol. adenylate kinase (dGTP), encoded by 903936.3.221_17.peg.
- ATP + dGDP ⇌ ADP + dGTP in the cytosol. Nucleoside-Diphosphate Kinase (ATP:dGDP) (EC 2.7.4.6), encoded by ACINNAV78_RS18885.
- Deoxyuridine + phosphate ⇌ 2-Deoxy-D-ribose 1-phosphate + uracil in the cytosol. Deoxyuridine Phosphorylase (EC 2.4.2.1, 2.4.2.2, 2.4.2.3, 2.4.2.4), encoded by ACINNAV78_RS11555.
- H2O + Hypoxanthine + NAD+ → H+ + NADH + Xanthine in the cytosol. hypoxanthine dehydrogenase (EC 1.17.1.4), encoded by ACINNAV78_RS14350 or ACINNAV78_RS14345 or ACINNAV78_RS14345.
- phosphate + xanthosine ⇌ alpha-D-Ribose 1-phosphate + Xanthine in the cytosol. Purine-Nucleoside Phosphorylase (Xanthosine) (EC 2.4.2.-, 2.4.2.1), encoded by ACINNAV78_RS11555.
- Adenosine + phosphate ⇌ Adenine + alpha-D-Ribose 1-phosphate in the cytosol. Purine-Nucleoside Phosphorylase (Adenosine) (EC 2.4.2.1), encoded by ACINNAV78_RS11555.
- H2O + IMP + NAD+ → H+ + NADH + Xanthosine 5-phosphate in the cytosol. IMP Dehydrogenase (EC 1.1.1.205), encoded by 903936.3.635_19.peg.
- ATP + L-glutamine + H2O + Xanthosine 5-phosphate → AMP + L-glutamate + GMP + 2 H+ + Diphosphate in the cytosol. GMP Synthase (EC 6.3.5.2), encoded by 903936.3.3509_17.peg.
- ATP + GMP ⇌ ADP + GDP in the cytosol. Guanylate Kinase (GMP:ATP) (EC 2.7.4.8), encoded by ACINNAV78_RS21565 or ACINNAV78_RS12700.
- dATP + GMP ⇌ dADP + GDP in the cytosol. guanylate kinase (GMPdATP) (EC 2.7.4.8), encoded by ACINNAV78_RS21565 or ACINNAV78_RS12700.
- AMP + dATP ⇌ ADP + dADP in the cytosol. adenylate kinase (dATP), encoded by 903936.3.221_17.peg.
- ATP + dADP ⇌ ADP + dATP in the cytosol. Nucleoside-Diphosphate Kinase (ATP:dADP) (EC 2.7.4.6), encoded by ACINNAV78_RS18885.
- ATP + dAMP(2-) ⇌ ADP + dADP in the cytosol. ATP:AMP Phosphotransferase Ec:2.7.4.11, encoded by ACINNAV78_RS06155.
- GMP + H2O → Guanosine + phosphate in the cytosol. 5-Nucleotidase (GMP) (EC 3.1.3.5), encoded by ACINNAV78_RS15245.
- H2O + Xanthosine 5-phosphate → phosphate + xanthosine in the cytosol. 5-Nucleotidase (XMP) (EC 3.1.3.5), encoded by ACINNAV78_RS15245.
- ATP + GDP ⇌ ADP + GTP in the cytosol. Nucleoside-Diphosphate Kinase (ATP:GDP) (EC 2.7.4.6), encoded by ACINNAV78_RS18885.
- dAMP(2-) + H2O → 2-deoxyadenosine + phosphate in the cytosol. 5-Nucleotidase (dAMP) (EC 3.1.3.5, 3.1.3.89), encoded by ACINNAV78_RS15245.
- 2-deoxyadenosine + H2O + H+ → Deoxyinosine + Ammonium in the cytosol. Deoxyadenosine Deaminase (EC 3.5.4.4), encoded by ACINNAV78_RS08840 or ACINNAV78_RS17025.
- AMP + H2O → Adenosine + phosphate in the cytosol. 5-Nucleotidase (AMP) (EC 3.1.3.5), encoded by ACINNAV78_RS15245.
- dGMP + H2O → Deoxyguanosine + phosphate in the cytosol. 5-Nucleotidase (dGMP) (EC 3.1.3.5, 3.1.3.89), encoded by ACINNAV78_RS15245.
- H2O + Guanosine 3,5-bis(diphosphate) → GDP + Diphosphate in the cytosol. guanosine-3,5-bis(diphosphate) 3-diphosphatase (EC 3.1.7.2), encoded by ACINNAV78_RS12690 or ACINNAV78_RS19260.
- ADP + Reduced thioredoxin → dADP + H2O + Oxidized thioredoxin in the cytosol. Ribonucleoside-Diphosphate Reductase (ADP) (EC 1.17.4.1), encoded by (ACINNAV78_RS21940 or ACINNAV78_RS16820) or (ACINNAV78_RS16810 or ACINNAV78_RS21945).
- GDP + Reduced thioredoxin → dGDP + H2O + Oxidized thioredoxin in the cytosol. Ribonucleoside-Diphosphate Reductase (GDP) (EC 1.17.4.1), encoded by (ACINNAV78_RS21940 or ACINNAV78_RS16820) or (ACINNAV78_RS16810 or ACINNAV78_RS21945).
- Reduced thioredoxin + UDP → dUDP + H2O + Oxidized thioredoxin in the cytosol. Ribonucleoside-Diphosphate Reductase (UDP) (EC 1.17.4.1), encoded by (ACINNAV78_RS21940 or ACINNAV78_RS16820) or (ACINNAV78_RS21945 or ACINNAV78_RS16810).
- ATP + H+ + sulfate → 5-adenylyl sulfate(2-) + Diphosphate in the cytosol. Sulfate Adenylyltransferase (EC 2.7.7.4), encoded by 903936.3.197_10.peg or 903936.3.198_9.peg.
- 5-adenylyl sulfate(2-) + ATP → ADP + H+ + Phosphoadenosine phosphosulfate in the cytosol. Adenylyl-Sulfate Kinase (EC 2.7.1.25), encoded by 903936.3.198_9.peg.
- dUMP + 5,10-Methylenetetrahydrofolate → 7,8-Dihydrofolate + dTMP in the cytosol. Thymidylate Synthase (EC 2.1.1.45), encoded by 903936.3.2768_20.peg.
- ATP + dTMP → ADP + dTDP in the cytosol. DTMP Kinase (EC 2.7.4.12, 2.7.4.13, 2.7.4.9), encoded by ACINNAV78_RS09385 or ACINNAV78_RS20415.
- AMP + dTTP ⇌ ADP + dTDP in the cytosol. adenylate kinase (dTTP), encoded by 903936.3.221_17.peg.
- ATP + dTDP ⇌ ADP + dTTP in the cytosol. Nucleoside-Diphosphate Kinase (ATP:dTDP) (EC 2.7.4.6), encoded by ACINNAV78_RS18885.
- ATP + UMP ⇌ ADP + UDP in the cytosol. UMP Kinase (EC 2.7.4.14, 2.7.4.22, 2.7.4.4), no gene assigned.
- Cytidine + ITP(3-) → CMP + H+ + IDP(3-) in the cytosol. ITPcytidine 5-phosphotransferase (EC 2.7.4.14), encoded by ACINNAV78_RS07815.
- ATP + IDP(3-) ⇌ ADP + ITP(3-) in the cytosol. Nucleoside-Diphosphate Kinase (ATP:IDP) (EC 2.7.4.6), encoded by ACINNAV78_RS18885.

Genes: 903936.3.221_17.peg, ACINNAV78_RS06155, ACINNAV78_RS07440, ACINNAV78_RS15790, ACINNAV78_RS10965, ACINNAV78_RS0104775, 903936.3.198_9.peg, 903936.3.772.peg, ACINNAV78_RS19545, ACINNAV78_RS07490, ACINNAV78_RS11240, ACINNAV78_RS07815, ACINNAV78_RS08840, ACINNAV78_RS17025, ACINNAV78_RS16620, ACINNAV78_RS12700, ACINNAV78_RS21565, ACINNAV78_RS09385, ACINNAV78_RS20415, ACINNAV78_RS11555, 903936.3.3509_17.peg, ACINNAV78_RS14350, ACINNAV78_RS14345, 903936.3.635_19.peg, ACINNAV78_RS18885, 903936.3.2808_16.peg, ACINNAV78_RS15245, ACINNAV78_RS12690, ACINNAV78_RS19260, ACINNAV78_RS21940, ACINNAV78_RS16820, ACINNAV78_RS16810, ACINNAV78_RS21945, 903936.3.197_10.peg, 903936.3.2768_20.peg